Gut microbiome atlas model msp_0689: Ubiquinone and other terpenoid-quinone biosynthesis
Organism: Clostridiales bacterium UBA1701 / Clostridia bacterium CIM:MAG 26 (metagenomic species pangenome msp_0689)
5 reactions.
The model file names no subsystems; reactions are grouped by the subsystem or pathway that their identifiers have in BiGG, VMH, KEGG or MetaCyc, so a group may be only a fragment of its pathway.

reaction | equation | compartment | EC | gene rule | PMID
rxn00527: L-Tyrosine:2-oxoglutarate aminotransferase | 2-Oxoglutarate + L-Tyrosine <=> L-Glutamate + p-hydroxyphenylpyruvate | cytosol | 2.6.1.1, 2.6.1.1, 2.6.1.9, 2.6.1.5, 2.6.1.57, 2.6.1.9 | - | -
rxn03397 | S-Adenosyl-L-methionine + 2-Octaprenyl-6-methoxy-1,4-benzoquinone => S-Adenosyl-homocysteine + H+ + 2-Octaprenyl-3-methyl-6-methoxy-1,4-benzoquinone | cytosol | 2.1.1.- | - | -
rxn04674 | S-Adenosyl-L-methionine + Demethylphylloquinone => S-Adenosyl-homocysteine + H+ + Vitamin K1 | cytosol | 2.1.1.- | - | -
rxn06831: s-adenosylmethione:2-demethylmenaquinol methyltransferase | S-Adenosyl-L-methionine + H+ + 2dmmq7 => S-Adenosyl-homocysteine + mql7 | cytosol | 2.1.1.- | - | -
rxn11703: 2-succinyl-6-hydroxy-2,4-cyclohexadiene-1-carboxylate synthase | 2-Succinyl-5-enolpyruvyl-6-hydroxy-3-cyclohexene-1-carboxylate => Pyruvate + SHCHC | cytosol | 4.2.99.20 | - | -